One subsystem of FNEB7-bin-1_model_KBase_model (celawson87/reverseEcology), a genome-scale metabolic model of an organism or community that the file does not name: 3 reactions and 7 genes.
The model file names no subsystems; reactions are grouped by the subsystem or pathway that their identifiers have in BiGG, VMH, KEGG or MetaCyc, so a group may be only a fragment of its pathway.

1. ATP:glycerol 3-phosphotransferase, EC 2.7.1.30
   ATP + Glycerol <-> ADP + H+ + Glycerol-3-phosphate  (cytosol_0)
   Genes: FNEB7-bin-1.genome.CDS.2591

2. Glycerol:NAD+ oxidoreductase, EC 1.1.1.-, 1.1.1.1, 1.1.1.21
   NAD + Glycerol <-> NADH + H+ + D-Glyceraldehyde  (cytosol_0)
   Genes: FNEB7-bin-1.genome.CDS.2520 or FNEB7-bin-1.genome.CDS.1937

3. D-Glyceraldehyde:NAD+ oxidoreductase, EC 1.2.1.3
   H2O + NAD + D-Glyceraldehyde -> NADH + 2 H+ + Glycerate  (cytosol_0)
   Genes: FNEB7-bin-1.genome.CDS.2495 or FNEB7-bin-1.genome.CDS.2635 or FNEB7-bin-1.genome.CDS.2496 or FNEB7-bin-1.genome.CDS.1604

Genes: FNEB7-bin-1.genome.CDS.2591, FNEB7-bin-1.genome.CDS.2520, FNEB7-bin-1.genome.CDS.1937, FNEB7-bin-1.genome.CDS.2495, FNEB7-bin-1.genome.CDS.2635, FNEB7-bin-1.genome.CDS.2496, FNEB7-bin-1.genome.CDS.1604

Subsystem: Glycerolipid metabolism